Pathway: 2-Oxocarboxylic acid metabolism - Spirochaeta africana
KEGG pathway sfc01210
Organism: Spirochaeta africana (Prokaryotes > Bacteria > Spirochaetota > Spirochaeta)
Projected from a reference pathway through KEGG orthologs, so not all of it need apply to this organism.
Class: Pathway map

[Valine/isoleucine biosynthesis, pyruvate => valine / 2-oxobutanoate => isoleucine (module M00019, complete in this genome)]
1. Pyruvate => (S)-2-Acetolactate. (S)-2-Acetolactate + CO2 <=> 2 Pyruvate (R00226, EC 2.2.1.6). Catalysed by acetolactate synthase I/II/III large subunit: Spiaf_1663; acetolactate synthase I/III small subunit: Spiaf_1664.
2. (S)-2-Acetolactate <=> 3-Hydroxy-3-methyl-2-oxobutanoic acid (R05071, EC 1.1.1.86). Catalysed by ketol-acid reductoisomerase: Spiaf_0524.
3. 3-Hydroxy-3-methyl-2-oxobutanoic acid => (R)-2,3-Dihydroxy-3-methylbutanoate. (R)-2,3-Dihydroxy-3-methylbutanoate + NADP+ <=> 3-Hydroxy-3-methyl-2-oxobutanoic acid + NADPH + H+ (R04440, EC 1.1.1.86). Catalysed by ketol-acid reductoisomerase: Spiaf_0524.
  Alternative to steps 2-3: (S)-2-Acetolactate => (R)-2,3-Dihydroxy-3-methylbutanoate. (R)-2,3-Dihydroxy-3-methylbutanoate + NADP+ <=> (S)-2-Acetolactate + NADPH + H+ (R04439, EC 1.1.1.86). Catalysed by ketol-acid reductoisomerase: Spiaf_0524.
4. (R)-2,3-Dihydroxy-3-methylbutanoate => 3-Methyl-2-oxobutanoic acid. (R)-2,3-Dihydroxy-3-methylbutanoate <=> 3-Methyl-2-oxobutanoic acid + H2O (R04441, EC 4.2.1.9). Catalysed by dihydroxy-acid dehydratase: Spiaf_1665, Spiaf_2381.
5. 3-Methyl-2-oxobutanoic acid <=> L-Valine. L-Valine + 2-Oxoglutarate <=> 3-Methyl-2-oxobutanoic acid + L-Glutamate (R01214, EC 2.6.1.42). Catalysed by branched-chain amino acid aminotransferase: Spiaf_0676.
6. New starting compound: 2-Oxobutanoate => (S)-2-Aceto-2-hydroxybutanoate. Pyruvate + 2-Oxobutanoate <=> (S)-2-Aceto-2-hydroxybutanoate + CO2 (R08648, EC 2.2.1.6). Catalysed by acetolactate synthase I/II/III large subunit: Spiaf_1663; acetolactate synthase I/III small subunit: Spiaf_1664.
7. (S)-2-Aceto-2-hydroxybutanoate <=> (R)-3-Hydroxy-3-methyl-2-oxopentanoate (R05069, EC 1.1.1.86). Catalysed by ketol-acid reductoisomerase: Spiaf_0524.
8. (R)-3-Hydroxy-3-methyl-2-oxopentanoate => (R)-2,3-Dihydroxy-3-methylpentanoate. (R)-2,3-Dihydroxy-3-methylpentanoate + NADP+ <=> (R)-3-Hydroxy-3-methyl-2-oxopentanoate + NADPH + H+ (R05068, EC 1.1.1.86). Catalysed by ketol-acid reductoisomerase: Spiaf_0524.
9. (R)-2,3-Dihydroxy-3-methylpentanoate => (S)-3-Methyl-2-oxopentanoic acid. (R)-2,3-Dihydroxy-3-methylpentanoate <=> (S)-3-Methyl-2-oxopentanoic acid + H2O (R05070, EC 4.2.1.9). Catalysed by dihydroxy-acid dehydratase: Spiaf_1665, Spiaf_2381.
10. (S)-3-Methyl-2-oxopentanoic acid <=> L-Isoleucine. L-Isoleucine + 2-Oxoglutarate <=> (S)-3-Methyl-2-oxopentanoic acid + L-Glutamate (R02199, EC 2.6.1.42). Catalysed by branched-chain amino acid aminotransferase: Spiaf_0676.

[Citrate cycle, first carbon oxidation, oxaloacetate => 2-oxoglutarate (module M00010, complete in this genome)]
1. Oxaloacetate + Acetyl-CoA => Citrate. Citrate + CoA <=> Acetyl-CoA + H2O + Oxaloacetate (R00351, EC 2.3.3.1). Catalysed by citrate synthase: Spiaf_2703.
2. Citrate => Isocitrate. Citrate <=> cis-Aconitate + H2O (R01325, EC 4.2.1.3). Catalysed by aconitate hydratase: Spiaf_1738. Then: Isocitrate <=> cis-Aconitate + H2O (R01900, EC 4.2.1.3). Catalysed by aconitate hydratase: Spiaf_1738. Alternatively: Citrate <=> Isocitrate (R01324, EC 4.2.1.3). Catalysed by aconitate hydratase: Spiaf_1738.
3. Isocitrate => 2-Oxoglutarate. Isocitrate + NADP+ <=> Oxalosuccinate + NADPH + H+ (R01899, EC 1.1.1.42). Catalysed by isocitrate dehydrogenase: Spiaf_1226. Then: Oxalosuccinate <=> 2-Oxoglutarate + CO2 (R00268, EC 1.1.1.42). Catalysed by isocitrate dehydrogenase: Spiaf_1226. Alternatively: Isocitrate + NADP+ <=> 2-Oxoglutarate + CO2 + NADPH + H+ (R00267, EC 1.1.1.42). Catalysed by isocitrate dehydrogenase: Spiaf_1226.

[Ornithine biosynthesis, glutamate => ornithine (module M00028, complete in this genome)]
1. L-Glutamate => N-Acetyl-L-glutamate. Acetyl-CoA + L-Glutamate <=> CoA + N-Acetyl-L-glutamate (R00259, EC 2.3.1.1). Catalysed by glutamate N-acetyltransferase / amino-acid N-acetyltransferase: Spiaf_2538; amino-acid N-acetyltransferase: Spiaf_1271.
2. N-Acetyl-L-glutamate => N-Acetyl-L-glutamate 5-phosphate. ATP + N-Acetyl-L-glutamate <=> ADP + N-Acetyl-L-glutamate 5-phosphate (R02649, EC 2.7.2.8). Catalysed by acetylglutamate kinase: Spiaf_0193.
3. N-Acetyl-L-glutamate 5-phosphate => N-Acetyl-L-glutamate 5-semialdehyde. N-Acetyl-L-glutamate 5-semialdehyde + Orthophosphate + NADP+ <=> N-Acetyl-L-glutamate 5-phosphate + NADPH + H+ (R03443, EC 1.2.1.38). Catalysed by N-acetyl-gamma-glutamyl-phosphate reductase: Spiaf_0194.
4. N-Acetyl-L-glutamate 5-semialdehyde => N-Acetylornithine. N-Acetylornithine + 2-Oxoglutarate <=> N-Acetyl-L-glutamate 5-semialdehyde + L-Glutamate (R02283, EC 2.6.1.11). Catalysed by acetylornithine/N-succinyldiaminopimelate aminotransferase: Spiaf_0192.
5. N-Acetylornithine => L-Ornithine. N-Acetylornithine + H2O <=> Acetate + L-Ornithine (R00669, EC 3.5.1.16). Catalysed by acetylornithine deacetylase: Spiaf_2053. Alternatively: N-Acetylornithine + L-Glutamate <=> L-Ornithine + N-Acetyl-L-glutamate (R02282, EC 2.3.1.35). Catalysed by glutamate N-acetyltransferase / amino-acid N-acetyltransferase: Spiaf_2538.

[Leucine biosynthesis, 2-oxoisovalerate => 2-oxoisocaproate (module M00432, complete in this genome)]
1. 3-Methyl-2-oxobutanoic acid + Acetyl-CoA => alpha-Isopropylmalate. alpha-Isopropylmalate + CoA <=> Acetyl-CoA + 3-Methyl-2-oxobutanoic acid + H2O (R01213, EC 2.3.3.13). Catalysed by 2-isopropylmalate synthase: Spiaf_1894, Spiaf_2397.
2. alpha-Isopropylmalate => (2R,3S)-3-Isopropylmalate. alpha-Isopropylmalate <=> 2-Isopropylmaleate + H2O (R03968, EC 4.2.1.33). Catalysed by 3-isopropylmalate/(R)-2-methylmalate dehydratase large subunit: Spiaf_2344; 3-isopropylmalate/(R)-2-methylmalate dehydratase small subunit: Spiaf_2345. Then: (2R,3S)-3-Isopropylmalate <=> 2-Isopropylmaleate + H2O (R04001, EC 4.2.1.33). Catalysed by 3-isopropylmalate/(R)-2-methylmalate dehydratase large subunit: Spiaf_2344; 3-isopropylmalate/(R)-2-methylmalate dehydratase small subunit: Spiaf_2345.
3. (2R,3S)-3-Isopropylmalate => 4-Methyl-2-oxopentanoate. (2R,3S)-3-Isopropylmalate + NAD+ <=> (2S)-2-Isopropyl-3-oxosuccinate + NADH + H+ (R04426, EC 1.1.1.85). Catalysed by 3-isopropylmalate dehydrogenase: Spiaf_2757. Then: 4-Methyl-2-oxopentanoate + CO2 <=> (2S)-2-Isopropyl-3-oxosuccinate (R01652). Non-enzymatic.

[Ectoine biosynthesis, aspartate => ectoine (module M00033, complete in this genome)]
1. L-Aspartate => 4-Phospho-L-aspartate. ATP + L-Aspartate <=> ADP + 4-Phospho-L-aspartate (R00480, EC 2.7.2.4). Catalysed by aspartate kinase: Spiaf_0594.
2. 4-Phospho-L-aspartate => L-Aspartate 4-semialdehyde. L-Aspartate 4-semialdehyde + Orthophosphate + NADP+ <=> 4-Phospho-L-aspartate + NADPH + H+ (R02291, EC 1.2.1.11). Catalysed by aspartate-semialdehyde dehydrogenase: Spiaf_0595.
3. L-Aspartate 4-semialdehyde => L-2,4-Diaminobutanoate. L-Glutamate + L-Aspartate 4-semialdehyde <=> 2-Oxoglutarate + L-2,4-Diaminobutanoate (R06977, EC 2.6.1.76). Catalysed by diaminobutyrate-2-oxoglutarate transaminase: Spiaf_0179, Spiaf_2837.
4. L-2,4-Diaminobutanoate => N(gamma)-Acetyldiaminobutyrate. L-2,4-Diaminobutanoate + Acetyl-CoA <=> N(gamma)-Acetyldiaminobutyrate + CoA (R06978, EC 2.3.1.178). Catalysed by L-2,4-diaminobutyric acid acetyltransferase: Spiaf_2836.
5. N(gamma)-Acetyldiaminobutyrate => Ectoine. N(gamma)-Acetyldiaminobutyrate <=> H2O + Ectoine (R06979, EC 4.2.1.108). Catalysed by L-ectoine synthase: Spiaf_2838.

[Pyruvate oxidation, pyruvate => acetyl-CoA (module M00307, complete in this genome)]
1. Pyruvate + Thiamin diphosphate => 2-(alpha-Hydroxyethyl)thiamine diphosphate. Pyruvate + Thiamin diphosphate <=> 2-(alpha-Hydroxyethyl)thiamine diphosphate + CO2 (R00014, EC 1.2.4.1, 2.2.1.6). Catalysed by pyruvate dehydrogenase E1 component subunit alpha: Spiaf_1803; pyruvate dehydrogenase E1 component subunit beta: Spiaf_1802; acetolactate synthase I/II/III large subunit: Spiaf_1663; acetolactate synthase I/III small subunit: Spiaf_1664.
2. 2-(alpha-Hydroxyethyl)thiamine diphosphate + Enzyme N6-(lipoyl)lysine <=> [Dihydrolipoyllysine-residue acetyltransferase] S-acetyldihydrolipoyllysine + Thiamin diphosphate (R03270, EC 1.2.4.1). Catalysed by pyruvate dehydrogenase E1 component subunit alpha: Spiaf_1803; pyruvate dehydrogenase E1 component subunit beta: Spiaf_1802.
3. [Dihydrolipoyllysine-residue acetyltransferase] S-acetyldihydrolipoyllysine => Acetyl-CoA + Enzyme N6-(dihydrolipoyl)lysine. Acetyl-CoA + Enzyme N6-(dihydrolipoyl)lysine <=> CoA + [Dihydrolipoyllysine-residue acetyltransferase] S-acetyldihydrolipoyllysine (R02569, EC 2.3.1.12). Catalysed by pyruvate dehydrogenase E2 component (dihydrolipoyllysine-residue acetyltransferase): Spiaf_1801.
  Alternative to steps 1-3: Pyruvate => Acetyl-CoA. Pyruvate + CoA + NAD+ <=> Acetyl-CoA + CO2 + NADH + H+ (R00209, EC 1.2.1.104). Catalysed by pyruvate dehydrogenase E1 component subunit alpha: Spiaf_1803; pyruvate dehydrogenase E1 component subunit beta: Spiaf_1802; dihydrolipoyl dehydrogenase: Spiaf_0773, Spiaf_1800; pyruvate dehydrogenase E2 component (dihydrolipoyllysine-residue acetyltransferase): Spiaf_1801. Alternatively: 2 Reduced ferredoxin + Acetyl-CoA + CO2 + 2 H+ <=> 2 Oxidized ferredoxin + Pyruvate + CoA (R01196, EC 1.2.7.1). Catalysed by pyruvate-ferredoxin/flavodoxin oxidoreductase: Spiaf_0538. Alternatively: Pyruvate + CoA + Oxidized flavodoxin <=> Acetyl-CoA + CO2 + Reduced flavodoxin (R10866, EC 1.2.8.1). Catalysed by pyruvate-ferredoxin/flavodoxin oxidoreductase: Spiaf_0538.
4. Enzyme N6-(dihydrolipoyl)lysine => Enzyme N6-(lipoyl)lysine. Enzyme N6-(dihydrolipoyl)lysine + NAD+ <=> Enzyme N6-(lipoyl)lysine + NADH + H+ (R07618, EC 1.8.1.4). Catalysed by dihydrolipoyl dehydrogenase: Spiaf_0773, Spiaf_1800.

[Isoleucine biosynthesis, pyruvate => 2-oxobutanoate (module M00535, partly present)]
1. Pyruvate => (R)-2-Methylmalate. Reaction R07399. No gene is listed for this step.
2. (R)-2-Methylmalate => 2-Methylmaleate. (R)-2-Methylmalate <=> 2-Methylmaleate + H2O (R03896, EC 4.2.1.35). Catalysed by 3-isopropylmalate/(R)-2-methylmalate dehydratase large subunit: Spiaf_2344; 3-isopropylmalate/(R)-2-methylmalate dehydratase small subunit: Spiaf_2345.
3. 2-Methylmaleate => D-erythro-3-Methylmalate. 2-Methylmaleate + H2O <=> D-erythro-3-Methylmalate (R03898, EC 4.2.1.35). Catalysed by 3-isopropylmalate/(R)-2-methylmalate dehydratase large subunit: Spiaf_2344; 3-isopropylmalate/(R)-2-methylmalate dehydratase small subunit: Spiaf_2345.
4. D-erythro-3-Methylmalate => 2-Oxobutanoate. 2-Oxobutanoate + CO2 + NADH + H+ <=> D-erythro-3-Methylmalate + NAD+ (R00994, EC 1.1.1.85). Catalysed by 3-isopropylmalate dehydrogenase: Spiaf_2757.

[Further reactions]
  2-Oxoglutarate <=> L-Glutamate. L-Alanine + 2-Oxoglutarate <=> Pyruvate + L-Glutamate (R00258, EC 2.6.1.2). Catalysed by alanine-synthesizing transaminase: Spiaf_0410, Spiaf_1925.
  2-Oxoglutarate => Succinyl-CoA. 2-Oxoglutarate + CoA + NAD+ <=> Succinyl-CoA + CO2 + NADH + H+ (R08549, EC 1.2.1.105). Catalysed by dihydrolipoyl dehydrogenase: Spiaf_0773, Spiaf_1800.
  2-Oxoadipate => Glutaryl-CoA. 2-Oxoadipate + CoA + NAD+ <=> Glutaryl-CoA + CO2 + NADH + H+ (R01933, EC 1.2.1.-). Catalysed by dihydrolipoyl dehydrogenase: Spiaf_0773, Spiaf_1800.
  2-Oxoadipate <=> L-2-Aminoadipate. L-2-Aminoadipate + 2-Oxoglutarate <=> 2-Oxoadipate + L-Glutamate (R01939, EC 2.6.1.39). Catalysed by 2-aminoadipate transaminase: Spiaf_2242.
  3-Methyl-2-oxobutanoic acid => 2-Methylpropanoyl-CoA. 3-Methyl-2-oxobutanoic acid + CoA + NAD+ <=> 2-Methylpropanoyl-CoA + CO2 + NADH + H+ (R01210, EC 1.2.1.25). Catalysed by dihydrolipoyl dehydrogenase: Spiaf_0773, Spiaf_1800; 2-oxoisovalerate dehydrogenase E1 component: Spiaf_2502.
  2-Oxobutanoate <=> (S)-2-Aminobutanoate. (S)-2-Aminobutanoate + 2-Oxoglutarate <=> 2-Oxobutanoate + L-Glutamate (R10991, EC 2.6.1.42). Catalysed by branched-chain amino acid aminotransferase: Spiaf_0676.
  (S)-3-Methyl-2-oxopentanoic acid => (S)-2-Methylbutanoyl-CoA. (S)-3-Methyl-2-oxopentanoic acid + CoA + NAD+ <=> (S)-2-Methylbutanoyl-CoA + CO2 + NADH + H+ (R03171, EC 1.2.1.25). Catalysed by dihydrolipoyl dehydrogenase: Spiaf_0773, Spiaf_1800; 2-oxoisovalerate dehydrogenase E1 component: Spiaf_2502.
  alpha-Isopropylmalate => (2R,3S)-3-Isopropylmalate. (2R,3S)-3-Isopropylmalate <=> alpha-Isopropylmalate (R10170, EC 4.2.1.33). Catalysed by 3-isopropylmalate/(R)-2-methylmalate dehydratase large subunit: Spiaf_2344; 3-isopropylmalate/(R)-2-methylmalate dehydratase small subunit: Spiaf_2345.
  (2R,3S)-3-Isopropylmalate => 4-Methyl-2-oxopentanoate. (2R,3S)-3-Isopropylmalate + NAD+ <=> 4-Methyl-2-oxopentanoate + CO2 + NADH + H+ (R10052, EC 1.1.1.85). Catalysed by 3-isopropylmalate dehydrogenase: Spiaf_2757.
  4-Methyl-2-oxopentanoate <=> L-Leucine. L-Leucine + 2-Oxoglutarate <=> 4-Methyl-2-oxopentanoate + L-Glutamate (R01090, EC 2.6.1.42). Catalysed by branched-chain amino acid aminotransferase: Spiaf_0676.
  4-Methyl-2-oxopentanoate => 3-Methylbutanoyl-CoA. 4-Methyl-2-oxopentanoate + CoA + NAD+ <=> 3-Methylbutanoyl-CoA + CO2 + NADH + H+ (R01651, EC 1.2.1.25). Catalysed by dihydrolipoyl dehydrogenase: Spiaf_0773, Spiaf_1800; 2-oxoisovalerate dehydrogenase E1 component: Spiaf_2502.
  L-Alanine <=> Pyruvate. L-Alanine + Glyoxylate <=> Pyruvate + Glycine (R00369, EC 2.6.1.-). Catalysed by 2-aminoadipate transaminase: Spiaf_2242.
  2-(2'-Methylthio)ethylmalic acid <=> 3-(2'-Methylthio)ethylmalic acid (R08620, EC 4.2.1.170). Catalysed by 3-isopropylmalate/(R)-2-methylmalate dehydratase large subunit: Spiaf_2344.
  Links 2-Oxo-5-methylthiopentanoic acid and Homomethionine. 2-Oxo-5-methylthiopentanoic acid + L-Amino acid <=> Homomethionine + 2-Oxo acid (R08622, EC 2.6.1.-). Catalysed by branched-chain amino acid aminotransferase: Spiaf_0676.
  2-(3'-Methylthio)propylmalic acid <=> 3-(3'-Methylthio)propylmalic acid (R08624, EC 4.2.1.170). Catalysed by 3-isopropylmalate/(R)-2-methylmalate dehydratase large subunit: Spiaf_2344.
  Links 2-Oxo-6-methylthiohexanoic acid and Dihomomethionine. 2-Oxo-6-methylthiohexanoic acid + L-Amino acid <=> Dihomomethionine + 2-Oxo acid (R08626, EC 2.6.1.-). Catalysed by branched-chain amino acid aminotransferase: Spiaf_0676.
  2-(4'-Methylthio)butylmalic acid <=> 3-(4'-Methylthio)butylmalic acid (R08628, EC 4.2.1.170). Catalysed by 3-isopropylmalate/(R)-2-methylmalate dehydratase large subunit: Spiaf_2344.
  2-(5'-Methylthio)pentylmalic acid <=> 3-(5'-Methylthio)pentylmalic acid (R08634, EC 4.2.1.170). Catalysed by 3-isopropylmalate/(R)-2-methylmalate dehydratase large subunit: Spiaf_2344.
  2-(6'-Methylthio)hexylmalic acid <=> 3-(6'-Methylthio)hexylmalic acid (R08641, EC 4.2.1.170). Catalysed by 3-isopropylmalate/(R)-2-methylmalate dehydratase large subunit: Spiaf_2344.
  2-(7'-Methylthio)heptylmalic acid <=> 3-(7'-Methylthio)heptylmalic acid (R08645, EC 4.2.1.170). Catalysed by 3-isopropylmalate/(R)-2-methylmalate dehydratase large subunit: Spiaf_2344.

[Modules complete in this genome]
  Valine/isoleucine biosynthesis, pyruvate => valine / 2-oxobutanoate => isoleucine (M00019)
  Ornithine biosynthesis, glutamate => ornithine (M00028)
  Ectoine biosynthesis, aspartate => ectoine (M00033)
  Citrate cycle, first carbon oxidation, oxaloacetate => 2-oxoglutarate (M00010)
  Leucine biosynthesis, 2-oxoisovalerate => 2-oxoisocaproate (M00432)
  Pyruvate oxidation, pyruvate => acetyl-CoA (M00307)
